# Cardiolipin Biosynthesis CL(10:0/i-15:0/i-16:0/23:0) (SMP0181570, PW183262)

Organism: Homo sapiens
Category: Metabolic

## Description
Cardiolipin (CL) is an important component of the inner mitochondrial membrane where it constitutes about 20% of the total lipid composition. It is essential for the optimal function of numerous enzymes that are involved in mitochondrial energy metabolism (Wikipedia). Cardiolipin biosynthesis occurs mainly in the mitochondria, but there also exists an alternative synthesis route for CDP-diacylglycerol that takes place in the endoplasmic reticulum. This second route may supplement this pathway. All membrane-localized enzymes are coloured dark green in the image. First, dihydroxyacetone phosphate (or glycerone phosphate) from glycolysis is used by the cytosolic enzyme glycerol-3-phosphate dehydrogenase [NAD(+)] to synthesize sn-glycerol 3-phosphate. Second, the mitochondrial outer membrane enzyme glycerol-3-phosphate acyltransferase esterifies an acyl-group to the sn-1 position of sn-glycerol 3-phosphate to form 1-acyl-sn-glycerol 3-phosphate (lysophosphatidic acid or LPA). Third, the enzyme 1-acyl-sn-glycerol-3-phosphate acyltransferase converts LPA into phosphatidic acid (PA or 1,2-diacyl-sn-glycerol 3-phosphate) by esterifying an acyl-group to the sn-2 position of the glycerol backbone. PA is then transferred to the inner mitochondrial membrane to continue cardiolipin synthesis. Fourth, magnesium-dependent phosphatidate cytidylyltransferase catalyzes the conversion of PA into CDP-diacylglycerol. Fifth, CDP-diacylglycerol--glycerol-3-phosphate 3-phosphatidyltransferase synthesizes phosphatidylglycerophosphate (PGP). Sixth, phosphatidylglycerophosphatase and protein-tyrosine phosphatase dephosphorylates PGP to form phosphatidylglycerol (PG). Last, cardiolipin synthase catalyzes the synthesis of cardiolipin by transferring a phosphatidyl group from a second CDP-diacylglycerol to PG. It requires a divalent metal cation cofactor.

## References
PMID 16678169, PMID 21173190, PMID 22409430, PMID 18238778, PMID 16460752, PMID 24549054, PMID 7772607, PMID 14702039, PMID 17974005